Arginine and proline metabolism - Listeria monocytogenes SLCC5850 (serotype 1/2a)
KEGG pathway lmoc00330
Organism: Listeria monocytogenes SLCC5850 (serotype 1/2a) (Prokaryotes > Bacteria > Bacilli > Listeria)
Derived from the reference map by orthology, which does not show that the pathway is active here.
Class: Metabolism > Amino acid metabolism

Proline biosynthesis, glutamate => proline (module M00015, complete in this genome):
1) L-Glutamate => L-Glutamyl 5-phosphate. ATP + L-Glutamate <=> ADP + L-Glutamyl 5-phosphate (R00239, EC 2.7.2.11). Catalysed by glutamate 5-kinase: proB (LMOSLCC5850_1318).
2) L-Glutamyl 5-phosphate => L-Glutamate 5-semialdehyde. L-Glutamate 5-semialdehyde + Orthophosphate + NADP+ <=> L-Glutamyl 5-phosphate + NADPH + H+ (R03313, EC 1.2.1.41). Catalysed by glutamate-5-semialdehyde dehydrogenase: proA (LMOSLCC5850_1317).
3) L-Glutamate 5-semialdehyde <=> (S)-1-Pyrroline-5-carboxylate. L-Glutamate 5-semialdehyde <=> (S)-1-Pyrroline-5-carboxylate + H2O (R03314). Non-enzymatic.
4) (S)-1-Pyrroline-5-carboxylate <=> L-Proline. L-Proline + NADP+ <=> (S)-1-Pyrroline-5-carboxylate + NADPH + H+ (R01251, EC 1.5.1.2). Catalysed by pyrroline-5-carboxylate reductase: proC (LMOSLCC5850_0399), proG (LMOSLCC5850_1446).

Further reactions:
* (S)-1-Pyrroline-5-carboxylate <=> L-Proline. L-Proline + NAD+ <=> (S)-1-Pyrroline-5-carboxylate + NADH + H+ (R01248, EC 1.5.1.2). Catalysed by pyrroline-5-carboxylate reductase: proC, proG.
* 4-Guanidinobutanamide => 4-Guanidinobutanoate. 4-Guanidinobutanamide + H2O <=> 4-Guanidinobutanoate + Ammonia (R03180, EC 3.5.1.4). Catalysed by amidase: LMOSLCC5850_0847, LMOSLCC5850_2614.
* Agmatine => N-Carbamoylputrescine. Agmatine + H2O <=> N-Carbamoylputrescine + Ammonia (R01416, EC 3.5.3.12). Catalysed by agmatine deiminase: LMOSLCC5850_0038, LMOSLCC5850_0040.
* Putrescine => N-Acetylputrescine. Acetyl-CoA + Putrescine <=> CoA + N-Acetylputrescine (R01154, EC 2.3.1.57). Catalysed by diamine N-acetyltransferase: speG (LMOSLCC5850_0009), LMOSLCC5850_2403.
* Creatinine <=> Creatine. Creatinine + H2O <=> Creatine (R01884, EC 3.5.2.10). Catalysed by creatinine amidohydrolase: LMOSLCC5850_2659, LMOSLCC5850_2029.
* L-1-Pyrroline-3-hydroxy-5-carboxylate => Hydroxyproline. Hydroxyproline + NAD+ <=> L-1-Pyrroline-3-hydroxy-5-carboxylate + NADH + H+ (R03291, EC 1.5.1.2). Catalysed by pyrroline-5-carboxylate reductase: proC, proG.
* L-1-Pyrroline-3-hydroxy-5-carboxylate => Hydroxyproline. Hydroxyproline + NADP+ <=> L-1-Pyrroline-3-hydroxy-5-carboxylate + NADPH + H+ (R03293, EC 1.5.1.2). Catalysed by pyrroline-5-carboxylate reductase: proC, proG.
* L-erythro-4-Hydroxyglutamate => (4R)-4-Hydroxy-2-oxoglutarate. L-erythro-4-Hydroxyglutamate + 2-Oxoglutarate <=> (4R)-4-Hydroxy-2-oxoglutarate + L-Glutamate (R05052, EC 2.6.1.1). Catalysed by aspartate aminotransferase: aspB-1 (LMOSLCC5850_1959).
* L-erythro-4-Hydroxyglutamate => (4R)-4-Hydroxy-2-oxoglutarate. D-Aspartate + (4R)-4-Hydroxy-2-oxoglutarate <=> Oxaloacetate + L-erythro-4-Hydroxyglutamate (R05053, EC 2.6.1.21). Catalysed by D-alanine transaminase: dat (LMOSLCC5850_1684).

Modules complete in this genome:
* Proline biosynthesis, glutamate => proline (M00015)
